Cardiolipin Biosynthesis CL(13:0/a-17:0/19:0/22:0) (SMP0271169)

Organism: Mus musculus
Category: Metabolite Pathway / Metabolic

Summary
Cardiolipin (CL) is an important component of the inner mitochondrial membrane where it constitutes about 20% of the total lipid composition. It is essential for the optimal function of numerous enzymes that are involved in mitochondrial energy metabolism (Wikipedia). Cardiolipin biosynthesis occurs mainly in the mitochondria, but there also exists an alternative synthesis route for CDP-diacylglycerol that takes place in the endoplasmic reticulum. This second route may supplement this pathway. All membrane-localized enzymes are coloured dark green in the image. First, dihydroxyacetone phosphate (or glycerone phosphate) from glycolysis is used by the cytosolic enzyme glycerol-3-phosphate dehydrogenase [NAD(+)] to synthesize sn-glycerol 3-phosphate. Second, the mitochondrial outer membrane enzyme glycerol-3-phosphate acyltransferase esterifies an acyl-group to the sn-1 position of sn-glycerol 3-phosphate to form 1-acyl-sn-glycerol 3-phosphate (lysophosphatidic acid or LPA). Third, the enzyme 1-acyl-sn-glycerol-3-phosphate acyltransferase converts LPA into phosphatidic acid (PA or 1,2-diacyl-sn-glycerol 3-phosphate) by esterifying an acyl-group to the sn-2 position of the glycerol backbone. PA is then transferred to the inner mitochondrial membrane to continue cardiolipin synthesis. Fourth, magnesium-dependent phosphatidate cytidylyltransferase catalyzes the conversion of PA into CDP-diacylglycerol. Fifth, CDP-diacylglycerol--glycerol-3-phosphate 3-phosphatidyltransferase synthesizes phosphatidylglycerophosphate (PGP). Sixth, phosphatidylglycerophosphatase and protein-tyrosine phosphatase dephosphorylates PGP to form phosphatidylglycerol (PG). Last, cardiolipin synthase catalyzes the synthesis of cardiolipin by transferring a phosphatidyl group from a second CDP-diacylglycerol to PG. It requires a divalent metal cation cofactor.

References
PMID 3027100, PMID 3755721, PMID 3015943, PMID 1721057, PMID 16682971, PMID 16141072